Glycerolipid metabolism in Staphylococcus aureus subsp. aureus JH1
Subsystem of 359787.11 (emmamglass/PATHGENN), a genome-scale metabolic model of Staphylococcus aureus subsp. aureus JH1. It holds 9 reactions and 18 genes.
The model file names no subsystems; reactions are grouped by the subsystem or pathway that their identifiers have in BiGG, VMH, KEGG or MetaCyc, so a group may be only a fragment of its pathway.
Identifiers like sauz:SAZ172_0321 are KEGG genes, often of other species, which seem to stand in for this genome's matching genes.

- Triglyceride + H2O <=> 1,2-Diacyl-sn-glycerol + Fatty acid + H+ in the cytosol. Triacylglycerol acylhydrolase (EC 3.1.1.3), encoded by sauz:SAZ172_0321 or sau:SA0309 or sau:SA2463.
- H2O + NAD + D-Glyceraldehyde => NADH + 2 H+ + Glycerate in the cytosol. D-Glyceraldehyde:Nad+ Oxidoreductase (EC 1.2.1.3), encoded by sau:SA0162 or sah:SaurJH1_2010 or sau:SA1924.
- 1,2-Diacyl-sn-glycerol + H2O <=> Carboxylic acid + Glyceride + H+ in the cytosol. Diacylglycerol Acylhydrolase (EC 3.1.1.3, 3.1.1.79), encoded by sauz:SAZ172_0321 or sau:SA0309 or sau:SA2463.
- H2O + Glyceride <=> Carboxylic acid + H+ + Glycerol in the cytosol. Monoacylglycerol Acylhydrolase (EC 3.1.1.23, 3.1.1.79), encoded by snl:BJD96_10735 or thb:N186_08475 or dmt:DESME_01210.
- ATP + Glycerol <=> ADP + H+ + Glycerol-3-phosphate in the cytosol. ATP:glycerol 3-phosphotransferase (EC 2.7.1.30), encoded by sau:SA1141.
- Diglucosyl-diacylglycerol + Phosphatidylglycerol <=> Glycerophosphoglycoglycerolipid + 1,2-Diacyl-sn-glycerol in the cytosol. Phosphatidylglycerol:Membrane-Derived-Oligosaccharide-D-Glucose Glycerophosphotransferase (EC 2.7.8.20), encoded by orn:DV701_17895 or sau:SA0674.
- ATP + 1,2-Diacyl-sn-glycerol <=> ADP + H+ + 1,2-diacyl-sn-glycerol 3-phosphate in the cytosol. ATP:1,2-diacylglycerol 3-phosphotransferase (EC 2.7.1.107), encoded by sau:SA1714 or pswu:SY83_10295 or apr:Apre_0330.
- UDP-glucose + 1,2-Diacyl-sn-glycerol <=> Glcbeta1->3acyl2Gro + UDP in the cytosol. UDPglucose:1,2-diacylglycerol 3-D-glucosyltransferase (EC 2.4.1.157, 2.4.1.336), encoded by mpz:Marpi_0366 or sau:SA0875 or mbf:BHV42_03375.
- UDP-glucose + Glcbeta1->3acyl2Gro <=> Diglucosyl-diacylglycerol + UDP in the cytosol. Diglucosyl diacylglycerol synthase (EC 2.4.1.-, 2.4.1.315), encoded by sau:SA0875.